formaldehyde assimilation III (dihydroxyacetone cycle) in Phenylobacterium zucineum
Subsystem of Phenylobacterium-zucineum (paromita98/RECONSTRUCTION-OF-GENOME-SCALE-METABOLIC-MODEL), a genome-scale metabolic model of Phenylobacterium zucineum. It holds 27 reactions and 11 genes.

reaction | equation | compartment | EC | gene rule | PMID
rxn00549_c0: D-Fructose-1,6-bisphosphate 1-phosphohydrolase | H2O + D-fructose-1,6-bisphosphate → Phosphate + D-fructose-6-phosphate | cytosol | 3.1.3.11 | NC_011144_1_1851404_1850484 | -
rxn00785_c0: D-Fructose 6-phosphate:D-glyceraldehyde-3-phosphate glycolaldehyde transferase | D-fructose-6-phosphate + Glyceraldehyde3-phosphate ⇌ D-Xylulose5-phosphate + D-Erythrose4-phosphate | cytosol | 2.2.1.1 | NC_011144_1_3618352_3620262 | -
rxn01048_c0: D-Xylulose-5-phosphate:formaldehyde glycolaldehydetransferase | Formaldehyde + D-Xylulose5-phosphate → Glycerone + Glyceraldehyde3-phosphate | cytosol | 2.2.1.3 | NC_011144_1_3618343_3620262 | -
rxn00747_c0: D-glyceraldehyde-3-phosphate aldose-ketose-isomerase | Glyceraldehyde3-phosphate ⇌ Glycerone-phosphate | cytosol | 5.3.1.1 | NC_011144_1_1963634_1962912 | -
rxn00786_c0: D-fructose-1,6-bisphosphate D-glyceraldehyde-3-phosphate-lyase (glycerone-phosphate-forming) | D-fructose-1,6-bisphosphate ⇌ Glycerone-phosphate + Glyceraldehyde3-phosphate | cytosol | 4.1.2.13, 4.1.2.7 | - | -
rxn01334_c0: Sedoheptulose 1,7-bisphosphate D-glyceraldehyde-3-phosphate-lyase | Sedoheptulose 1,7-bisphosphate ⇌ Glycerone-phosphate + D-Erythrose4-phosphate | cytosol | 4.1.2.13, 4.1.2.7 | - | -
rxn01870_c0: D-Fructose 1-phosphate D-glyceraldehyde-3-phosphate-lyase | D-fructose-1-phosphate ⇌ Glycerone-phosphate + D-Glyceraldehyde | cytosol | 4.1.2.13, 4.1.2.7 | - | -
rxn15116_c0: beta-D-fructose-1,6-bisphosphate D-glyceraldehyde-3-phosphate-lyase (glycerone-phosphate-forming) | 1,6-di-O-phosphonato-beta-D-fructofuranose ⇌ Glycerone-phosphate + Glyceraldehyde3-phosphate | cytosol | 4.1.2.13, 4.1.2.7 | - | -
rxn00781_c0: D-Glyceraldehyde-3-phosphate:NAD+ oxidoreductase(phosphorylating) | Phosphate + NAD + Glyceraldehyde3-phosphate ⇌ H+ + NADH + 1,3-Bisphospho-D-glycerate | cytosol | 1.2.1.12 | NC_011144_1_3621700_3622704 | -
rxn01100_c0: ATP:3-phospho-D-glycerate 1-phosphotransferase | 3-Phosphoglycerate + ATP ⇌ ADP + 1,3-Bisphospho-D-glycerate | cytosol | 2.7.2.3 | NC_011143_1_47366_46185 or NC_011144_1_3622724_3623923 | -
rxn01200_c0: Sedoheptulose-7-phosphate:D-glyceraldehyde-3-phosphate glycolaldehyde transferase | Glyceraldehyde3-phosphate + Sedoheptulose7-phosphate ⇌ ribose-5-phosphate + D-Xylulose5-phosphate | cytosol | 2.2.1.1 | NC_011144_1_3618352_3620262 | -
rxn00777_c0: D-ribose-5-phosphate aldose-ketose-isomerase | ribose-5-phosphate ⇌ D-Ribulose5-phosphate | cytosol | 5.3.1.6 | NC_011144_1_2223349_2222717 | -
rxn01116_c0: D-Ribulose-5-phosphate 3-epimerase | D-Ribulose5-phosphate ⇌ D-Xylulose5-phosphate | cytosol | 5.1.3.1 | NC_011144_1_3961889_3961245 | -
rxn04676_c0: D-xylulose-5-phosphate:thiamin diphosphate glycolaldehydetransferase | TPP + D-Xylulose5-phosphate ⇌ Glyceraldehyde3-phosphate + 2-(1,2-Dihydroxyethyl)-TPP | cytosol | 2.2.1.1 | NC_011144_1_3618352_3620262 | -
rxn01333_c0: sedoheptulose-7-phosphate:D-glyceraldehyde-3-phosphate glyceronetransferase | Glyceraldehyde3-phosphate + Sedoheptulose7-phosphate ⇌ D-fructose-6-phosphate + D-Erythrose4-phosphate | cytosol | 2.2.1.2 | NC_011143_1_219073_218003 or NC_011144_1_3776803_3777453 | -
rxn15271_c0: beta-D-Fructose 6-phosphate:D-glyceraldehyde-3-phosphate glycolaldehyde transferase | Glyceraldehyde3-phosphate + 6-O-phosphonato-beta-D-fructofuranose ⇌ D-Xylulose5-phosphate + D-Erythrose4-phosphate | cytosol | 2.2.1.1 | NC_011144_1_3618352_3620262 | -
rxn15228_c0: Sedoheptulose-7-phosphate:D-glyceraldehyde-3-phosphate glycolaldehyde transferase | Glyceraldehyde3-phosphate + Sedoheptulose7-phosphate ⇌ D-Xylulose5-phosphate + alpha-D-Ribose 5-phosphate | cytosol | 2.2.1.1 | NC_011144_1_3618352_3620262 | -
rxn15114_c0: D-ribose-5-phosphate aldose-ketose-isomerase | alpha-D-Ribose 5-phosphate ⇌ D-Ribulose5-phosphate | cytosol | 5.3.1.6 | NC_011144_1_2223349_2222717 | -
rxn15630_c0: sedoheptulose-7-phosphate:D-glyceraldehyde-3-phosphate glycolaldehydetransferase | Aminofructose 6-phosphate + alpha-D-Ribose 5-phosphate ⇌ Sedoheptulose7-phosphate + Iminoerythrose 4-phosphate | cytosol | 2.2.1.1 | NC_011144_1_3618352_3620262 | -
rxn04443_c0: sedoheptulose-7-phosphate:D-glyceraldehyde-3-phosphate glycolaldehydetransferase | ribose-5-phosphate + Aminofructose 6-phosphate ⇌ Sedoheptulose7-phosphate + Iminoerythrose 4-phosphate | cytosol | 2.2.1.1 | NC_011144_1_3618352_3620262 | -
rxn04678_c0: D-Sedoheptulose-7-phosphate:thiamin diphosphate glycolaldehydetransferase | TPP + Sedoheptulose7-phosphate ⇌ ribose-5-phosphate + 2-(1,2-Dihydroxyethyl)-TPP | cytosol | 2.2.1.1 | NC_011144_1_3618352_3620262 | -
rxn04677_c0: alpha,beta-Dihydroxyethyl-TPP:formaldehyde glycolaldehydetransferase | Formaldehyde + 2-(1,2-Dihydroxyethyl)-TPP → TPP + Glycerone | cytosol | 2.2.1.3 | NC_011144_1_3618343_3620262 | -
rxn15640_c0: D-Sedoheptulose-7-phosphate:thiamin diphosphate glycolaldehydetransferase | TPP + Sedoheptulose7-phosphate ⇌ 2-(1,2-Dihydroxyethyl)-TPP + alpha-D-Ribose 5-phosphate | cytosol | 2.2.1.1 | NC_011144_1_3618352_3620262 | -
rxn00744_c0: ATP:glycerone phosphotransferase | ATP + Glycerone → H+ + ADP + Glycerone-phosphate | cytosol | 2.7.1.29 | - | -
rxn15494_c0: beta-D-Fructose 1,6-bisphosphate 1-phosphohydrolase | H2O + 1,6-di-O-phosphonato-beta-D-fructofuranose → Phosphate + 6-O-phosphonato-beta-D-fructofuranose | cytosol | 3.1.3.11 | NC_011144_1_1851404_1850484 | -
rxn33589_c0: Fructose-bisphosphatase | H2O + 1,6-di-O-phosphonato-beta-D-fructofuranose → Phosphate + D-fructose-6-phosphate | cytosol | 3.1.3.11 | NC_011144_1_1851404_1850484 | -
rxn33862_c0: Ribulose Phosphate 3 Epimerase | L-ribulose-5-phosphate ⇌ L-Xylulose 5-phosphate | cytosol | 5.1.3.1 | NC_011144_1_3961889_3961245 | -

Genes: NC_011144_1_1851404_1850484, NC_011144_1_1963634_1962912, NC_011144_1_2223349_2222717, NC_011144_1_3621700_3622704, NC_011144_1_3618352_3620262, NC_011144_1_3618343_3620262, NC_011143_1_47366_46185, NC_011144_1_3622724_3623923, NC_011144_1_3961889_3961245, NC_011143_1_219073_218003, NC_011144_1_3776803_3777453